One subsystem of Path2Models BMID000000141987, a genome-scale metabolic model of Acinetobacter calcoaceticus (strain PHEA-2): 16 reactions and 25 genes.
The model assigns no subsystems; reactions are grouped by the KEGG pathway of their KEGG reaction, so a group may be only a fragment of its pathway. Arrows are two-way because the pipeline did not curate directions.

reaction | equation | compartment | EC | gene rule | PMID
Acetyl-CoA:acetyl-CoA C-acetyltransferase | CoA + acetoacetyl-CoA(4-) <-> 2 acetyl-CoA(4-) | intracellular | 2.3.1.16, 2.3.1.9 | dcaF or thlA or fadI or thlA or fadA | -
1-Deoxy-D-xylulose-5-phosphate pyruvate-lyase (carboxylating) | H(+) + pyruvate + D-glyceraldehyde 3-phosphate <-> CO(2) + 1-deoxy-D-xylulose 5-phosphate(2-) | intracellular | 2.2.1.7 | dxs or MetaCyc_GH86_2615_MONOMER | -
1-Deoxy-D-xylulose-5-phosphate isomeroreductase | H(+) + NADPH + 1-deoxy-D-xylulose 5-phosphate(2-) <-> 2-C-methyl-D-erythritol 4-phosphate(2-) + NADP(+) | intracellular | 1.1.1.267 | dxr or MetaCyc_GH86_1467_MONOMER | -
CTP: 2-C-Methyl-D-erythritol 4-phosphate cytidylyltransferase | H(+) + diphosphate(3-) + 4-CDP-2-C-methyl-D-erythritol(2-) <-> H(+) + 2-C-methyl-D-erythritol 4-phosphate(2-) + CTP(3-) | intracellular | 2.7.7.60 | ispD or MetaCyc_GH86_1384_MONOMER | -
dimethyallyl diphosphate:NADP+ oxidoreductase | Dimethylallyl diphosphate + H2O + NADP(+) <-> H(+) + NADPH + 1-hydroxy-2-methyl-2-(E)-butenyl 4-diphosphate | intracellular | 1.17.1.2 | ispH or MetaCyc_GH86_2682_MONOMER | -
(E)-4-hydroxy-3-methylbut-2-en-1-yl-diphosphate:oxidized ferredoxin oxidoreductase (hydrating) | H(+) + 2-C-methyl-D-erythritol 2,4-cyclic diphosphate(2-) + 2 reduced ferredoxin <-> 2 oxidized ferredoxin + H2O + 1-hydroxy-2-methyl-2-(E)-butenyl 4-diphosphate | intracellular | 1.17.7.1 | ispG or MetaCyc_GH86_3485_MONOMER or MetaCyc_GH86_3486_MONOMER | -
R08210 | Dimethylallyl diphosphate + H2O + NAD(+) <-> H(+) + NADH(2-) + 1-hydroxy-2-methyl-2-(E)-butenyl 4-diphosphate | intracellular | 1.17.1.2 | ispH | -
isopentenyl-diphosphate:NAD(P)+ oxidoreductase | H2O + NADP(+) + Isopentenyl diphosphate <-> H(+) + NADPH + 1-hydroxy-2-methyl-2-(E)-butenyl 4-diphosphate | intracellular | 1.17.1.2 | ispH or MetaCyc_GH86_2682_MONOMER | -
isopentenyl-diphosphate:NAD+ oxidoreductase | H2O + NAD(+) + Isopentenyl diphosphate <-> H(+) + NADH(2-) + 1-hydroxy-2-methyl-2-(E)-butenyl 4-diphosphate | intracellular | 1.17.1.2 | ispH | -
ATP:4-(Cytidine 5'-diphospho)-2-C-methyl-D-erythritol 2-phosphotransferase | H(+) + 4-CDP-2-C-methyl-D-erythritol 2-phosphate + ADP <-> 4-CDP-2-C-methyl-D-erythritol(2-) + ATP | intracellular | 2.7.1.148 | ispE or MetaCyc_GH86_106_MONOMER | -
2-Phospho-4-(cytidine 5'-diphospho)-2-C-methyl-D-erythritol CMP-lyase (cyclizing) | 4-CDP-2-C-methyl-D-erythritol 2-phosphate <-> 2-C-methyl-D-erythritol 2,4-cyclic diphosphate(2-) + CMP | intracellular | 4.6.1.12 | ispF or MetaCyc_GH86_1479_MONOMER | -
Isopentenyl-diphosphate delta3-delta2-isomerase | Dimethylallyl diphosphate <-> Isopentenyl diphosphate | intracellular | 5.3.3.2 | - | -
GPPSYN-RXN | Dimethylallyl diphosphate + Isopentenyl diphosphate <-> Geranyl diphosphate + diphosphate(3-) | intracellular | 2.5.1.1, 2.5.1.10, 2.5.1.29 | ispA | -
Geranyl-diphosphate:isopentenyl-diphosphate geranyltrans-transferase | Geranyl diphosphate + Isopentenyl diphosphate <-> diphosphate(3-) + Farnesyl diphosphate | intracellular | 2.5.1.1, 2.5.1.10, 2.5.1.29 | ispA or MetaCyc_GH86_2241_MONOMER | -
(2E,6E)-farnesyl-diphosphate:isopentenyl-diphosphate cistransferase (adding 8 isopentenyl units) | Farnesyl diphosphate + 8 Isopentenyl diphosphate <-> 8 diphosphate(3-) + Undecaprenyl diphosphate | intracellular | 2.5.1.31 | ispU or MetaCyc_GH86_1469_MONOMER | -
(2E,6E)-farnesyl-diphosphate:isopentenyl-diphosphate farnesyltranstransferase (adding 5 isopentenyl units) | Farnesyl diphosphate + 5 Isopentenyl diphosphate <-> 5 diphosphate(3-) + all-trans-Octaprenyl diphosphate | intracellular | 2.5.1.90 | ispB or MetaCyc_GH86_2209_MONOMER | -

Subsystem: Terpenoid backbone biosynthesis